One subsystem of recon (ImNotaGit/MTA), a genome-scale metabolic model of Homo sapiens: 72 reactions and 12 genes.

1. blood group intracellular transport
   3',8'-LD1 [Golgi apparatus] <=> 3',8'-LD1 [cytosol]

2. potassium transport  via proton antiport
   H+ [Golgi apparatus] + potassium [cytosol] <=> H+ [cytosol] + potassium [Golgi apparatus]
   Genes: (SLC9A7) or (SLC9A8)

3. GDP intracellular transport
   GDP [cytosol] <=> GDP [Golgi apparatus]

4. N-acetyl-galactosamine intracellular transport
   N-Acetyl-D-galactosamine [Golgi apparatus] <=> N-Acetyl-D-galactosamine [cytosol]

5. blood group intracellular transport
   IV3-a-Neu5Ac,III4-a-Fuc-Lc4Cer [Golgi apparatus] <=> IV3-a-Neu5Ac,III4-a-Fuc-Lc4Cer [cytosol]

6. blood group intracellular transport
   (Gal)6 (Glc)1 (GlcNAc)3 (LFuc)2 (Cer)1 [Golgi apparatus] <=> (Gal)6 (Glc)1 (GlcNAc)3 (LFuc)2 (Cer)1 [cytosol]

7. blood group intracellular transport
   (Gal)3 (Glc)1 (GlcNAc)1 (LFuc)1 (Cer)1 [Golgi apparatus] <=> (Gal)3 (Glc)1 (GlcNAc)1 (LFuc)1 (Cer)1 [cytosol]

8. blood group intracellular transport
   (Gal)3 (Glc)1 (GlcNAc)2 (LFuc)3 (Cer)1 [Golgi apparatus] <=> (Gal)3 (Glc)1 (GlcNAc)2 (LFuc)3 (Cer)1 [cytosol]

9. gd1b2 hs intracellular transport
   GD1beta (homo sapiens) [cytosol] <=> GD1beta (homo sapiens) [Golgi apparatus]

10. gp1c hs intracellular transport
   GP1c (homo sapiens) [cytosol] <=> GP1c (homo sapiens) [Golgi apparatus]

11. galactocerebroside intracellular transport
   galactocerebroside (homo sapiens) [cytosol] <=> galactocerebroside (homo sapiens) [Golgi apparatus]

12. Xyl-L-Ser (protein) transport from endoplasmic reticulum to Golgi apparatus
   Xyl-L-Ser (protein) [endoplasmic reticulum] => Xyl-L-Ser (protein) [Golgi apparatus]

13. oagd3 hs intracellular transport
   9-O-Acetylated GD3 (homo sapiens) [cytosol] <=> 9-O-Acetylated GD3 (homo sapiens) [Golgi apparatus]

14. phosphatidylcholine scramblase
   Phosphatidylcholine (homo sapiens) [cytosol] <=> Phosphatidylcholine (homo sapiens) [Golgi apparatus]

15. ceramide transport protein
   glucocerebroside (homo sapiens) [cytosol] <=> glucocerebroside (homo sapiens) [Golgi apparatus]
   Genes: CERT1

16. choline intracellular transport
   Choline [Golgi apparatus] <=> Choline [cytosol]

17. blood group intracellular transport
   Lacto-N-fucopentaosyl III ceramide [Golgi apparatus] <=> Lacto-N-fucopentaosyl III ceramide [cytosol]

18. acgagbside hs intracellular transport
   alpha GalNAc globoside (homo sapiens) [cytosol] <=> alpha GalNAc globoside (homo sapiens) [Golgi apparatus]

19. acn13acngalgbside hs intracellular transport
   sialyl (1,3) sialyl (2,6) galactosylgloboside (homo sapiens) [cytosol] <=> sialyl (1,3) sialyl (2,6) galactosylgloboside (homo sapiens) [Golgi apparatus]

20. fucgalgbside hs intracellular transport
   fucosyl galactosylgloboside (homo sapiens) [cytosol] <=> fucosyl galactosylgloboside (homo sapiens) [Golgi apparatus]

21. acgbgbside hs intracellular transport
   beta GalNAc globoside (homo sapiens) [cytosol] <=> beta GalNAc globoside (homo sapiens) [Golgi apparatus]

22. galacglcgalgbside hs intracellular transport
   Gal-GlcNAc-Gal globoside (homo sapiens) [cytosol] <=> Gal-GlcNAc-Gal globoside (homo sapiens) [Golgi apparatus]

23. digalsgalside hs intracellular transport
   Digalactosylceramidesulfate [cytosol] <=> Digalactosylceramidesulfate [Golgi apparatus]

24. blood group intracellular transport
   (Gal)2 (GalNAc)1 (Glc)1 (GlcNAc)1 (LFuc)2 (Cer)1 [Golgi apparatus] <=> (Gal)2 (GalNAc)1 (Glc)1 (GlcNAc)1 (LFuc)2 (Cer)1 [cytosol]

25. phosphate transport, Golgi apparatus
   Phosphate [Golgi apparatus] => Phosphate [cytosol]

26. galgluside hs intracellular transport
   galactosyl glucosyl ceramide [cytosol] <=> galactosyl glucosyl ceramide [Golgi apparatus]

27. gp1calpha hs intracellular transport
   GP1c alpha (homo sapiens) [cytosol] <=> GP1c alpha (homo sapiens) [Golgi apparatus]

28. phosphatidate scramblase
   phosphatidic acid (homo sapiens) [cytosol] <=> phosphatidic acid (homo sapiens) [Golgi apparatus]

29. gd1c hs  intracellular transport
   GD1c (homo sapiens) [cytosol] <=> GD1c (homo sapiens) [Golgi apparatus]

30. H2O transport, Golgi apparatus
   H2O [cytosol] <=> H2O [Golgi apparatus]

31. blood group intracellular transport
   Ley glycolipid [Golgi apparatus] <=> Ley glycolipid [cytosol]

32. oagt3 hs intracellular transport
   9-O-Acetylated GT3 (homo sapiens) [cytosol] <=> 9-O-Acetylated GT3 (homo sapiens) [Golgi apparatus]

33. blood group intracellular transport
   Type IIIAb [Golgi apparatus] <=> Type IIIAb [cytosol]

34. ceramide transport protein
   ceramide (homo sapiens) [cytosol] <=> ceramide (homo sapiens) [Golgi apparatus]
   Genes: CERT1

35. blood group intracellular transport
   (Gal)4 (Glc)1 (GlcNAc)3 (LFuc)3 (Cer)1 [Golgi apparatus] <=> (Gal)4 (Glc)1 (GlcNAc)3 (LFuc)3 (Cer)1 [cytosol]

36. sphingomyelin intracellular transport
   sphingomyelin (homo sapiens) [cytosol] <=> sphingomyelin (homo sapiens) [Golgi apparatus]

37. 3'-Phosphoadenylyl sufate Golgi transport
   3'-Phosphoadenylyl sulfate [cytosol] <=> 3'-Phosphoadenylyl sulfate [Golgi apparatus]
   Genes: SLC35B2

38. choline phosphate intracellular transport
   Choline phosphate [cytosol] <=> Choline phosphate [Golgi apparatus]

39. sgalside hs intracellular transport
   sulfatide galactocerebroside (homo sapiens) [cytosol] <=> sulfatide galactocerebroside (homo sapiens) [Golgi apparatus]

40. digalside hs intracellular transport
   Digalactosylceramide [cytosol] <=> Digalactosylceramide [Golgi apparatus]

41. galgalgalthcrm hs intracellular transport
   Gal-Gal-Gal-Gal-Gal-Glc-Cer (homo sapiens) [cytosol] <=> Gal-Gal-Gal-Gal-Gal-Glc-Cer (homo sapiens) [Golgi apparatus]

42. GDPFuc Golgi transport via CMP antiport
   GDP-L-fucose [cytosol] + GMP [Golgi apparatus] <=> GDP-L-fucose [Golgi apparatus] + GMP [cytosol]
   Genes: SLC35C1

43. blood group intracellular transport
   (Gal)3 (Glc)1 (GlcNAc)1 (LFuc)2 (Cer)1 [Golgi apparatus] <=> (Gal)3 (Glc)1 (GlcNAc)1 (LFuc)2 (Cer)1 [cytosol]

44. blood group intracellular transport
   (Gal)4 (Glc)1 (GlcNAc)2 (LFuc)1 (Cer)1 [Golgi apparatus] <=> (Gal)4 (Glc)1 (GlcNAc)2 (LFuc)1 (Cer)1 [cytosol]

45. phosphatidylethanolamine scramblase
   phosphatidylethanolamine (homo sapiens) [cytosol] <=> phosphatidylethanolamine (homo sapiens) [Golgi apparatus]

46. adenosine 3',5'-bisphosphate Golgi transport
   Adenosine 3',5'-bisphosphate [Golgi apparatus] => Adenosine 3',5'-bisphosphate [cytosol]

47. acetate transport, Golgi apparatus
   Acetate [cytosol] <=> Acetate [Golgi apparatus]

48. CMP-Sia Golgi transport via CMP antiport
   CMP [Golgi apparatus] + CMP-N-acetylneuraminate [cytosol] <=> CMP [cytosol] + CMP-N-acetylneuraminate [Golgi apparatus]
   Genes: SLC35A1

49. blood group intracellular transport
   III3Fuc-nLc6Cer [Golgi apparatus] <=> III3Fuc-nLc6Cer [cytosol]

50. phosphatidylserine scramblase
   phosphatidylserine (homo sapiens) [cytosol] <=> phosphatidylserine (homo sapiens) [Golgi apparatus]

51. gq1b hs intracellular transport
   GQ1b (homo sapiens) [cytosol] <=> GQ1b (homo sapiens) [Golgi apparatus]

52. blood group intracellular transport
   IV3-a-NeuAc,III3-a-Fuc-nLc4Cer [Golgi apparatus] <=> IV3-a-NeuAc,III3-a-Fuc-nLc4Cer [cytosol]

53. mannose efflux from Golgi apparatus
   D-Mannose [Golgi apparatus] => D-Mannose [cytosol]

54. acnacngalgbside hs intracellular transport
   disialyl galactosylgloboside (homo sapiens) [cytosol] <=> disialyl galactosylgloboside (homo sapiens) [Golgi apparatus]

55. sodium proton antiporter (H:NA is 1:1)
   H+ [Golgi apparatus] + Sodium [cytosol] <=> H+ [cytosol] + Sodium [Golgi apparatus]
   Genes: (SLC9A7) or (SLC9A8)

56. glucose transport, Golgi apparatus
   D-Glucose [cytosol] <=> D-Glucose [Golgi apparatus]
   Genes: SLC2A1

57. blood group intracellular transport
   V3Fuc,III3Fuc-nLc6Cer [Golgi apparatus] <=> V3Fuc,III3Fuc-nLc6Cer [cytosol]

58. blood group intracellular transport
   Lea glycolipid [Golgi apparatus] <=> Lea glycolipid [cytosol]

59. blood group intracellular transport
   Type IIIA glycolipid [Golgi apparatus] <=> Type IIIA glycolipid [cytosol]

60. cholesterol efflux (ATP depedent), golgi
   ATP [cytosol] + Cholesterol [Golgi apparatus] + H2O [cytosol] => ADP [cytosol] + Cholesterol [cytosol] + H+ [cytosol] + Phosphate [cytosol]
   Genes: ABCA1

61. blood group intracellular transport
   VI3NeuAc-nLc6Cer [Golgi apparatus] <=> VI3NeuAc-nLc6Cer [cytosol]

62. gt1a hs intracellular transport
   GT1a (homo sapiens) [cytosol] <=> GT1a (homo sapiens) [Golgi apparatus]

63. gq1balpha hs intracellular transport
   GQ1balpha (homo sapiens) [cytosol] <=> GQ1balpha (homo sapiens) [Golgi apparatus]

64. acn23acngalgbside intracellular transport
   sialyl (2,3) sialyl (2,6) galactosylgloboside (homo sapiens) [cytosol] <=> sialyl (2,3) sialyl (2,6) galactosylgloboside (homo sapiens) [Golgi apparatus]

65. blood group intracellular transport
   Leb glycolipid [Golgi apparatus] <=> Leb glycolipid [cytosol]

66. CO2 Golgi transport
   CO2 [cytosol] <=> CO2 [Golgi apparatus]

67. UDP-Glc Golgi transport via CMP antiport
   UDPglucose [cytosol] + UMP [Golgi apparatus] <=> UDPglucose [Golgi apparatus] + UMP [cytosol]
   Genes: (SLC35A3) or (SLC35B4) or (SLC35D2)

68. UDP-GalNAc Golgi transport via CMP antiport
   UDP-N-acetyl-D-galactosamine [cytosol] + UMP [Golgi apparatus] <=> UDP-N-acetyl-D-galactosamine [Golgi apparatus] + UMP [cytosol]
   Genes: SLC35A2

69. UDP-GlcNAc Golgi transport via CMP antiport
   UDP-N-acetyl-D-glucosamine [cytosol] + UMP [Golgi apparatus] <=> UDP-N-acetyl-D-glucosamine [Golgi apparatus] + UMP [cytosol]
   Genes: SLC35D2

70. UDPGlcA Golgi transport via UMP antiport
   UDP-D-glucuronate [Golgi apparatus] + UMP [cytosol] <=> UDP-D-glucuronate [cytosol] + UMP [Golgi apparatus]

71. UDP-Xyl Golgi transport via CMP antiport
   UDP-D-xylose [cytosol] + UMP [Golgi apparatus] <=> UDP-D-xylose [Golgi apparatus] + UMP [cytosol]
   Genes: SLC35B4

72. UDP-Gal Golgi transport via CMP antiport
   UDPgalactose [cytosol] + UMP [Golgi apparatus] <=> UDPgalactose [Golgi apparatus] + UMP [cytosol]
   Genes: SLC35A2

Subsystem: Transport, Golgi Apparatus